Bacillus_subtilis_subsp._subtilis_str._168_SEED_model (yw595/SEED): Histidine metabolism
Organism: Bacillus subtilis subsp. subtilis str. 168
13 reactions and 15 genes.
The model file names no subsystems; reactions are grouped by the subsystem or pathway that their identifiers have in BiGG, VMH, KEGG or MetaCyc, so a group may be only a fragment of its pathway.

1. 1-(5-Phospho-D-ribosyl)-ATP:pyrophosphate phosphoribosyl-transferase (rxn00789), EC 2.4.2.17
   ATP + PRPP → PPi + Phosphoribosyl-ATP  (cytosol)
   Genes: peg.3498

2. Phosphoribosyl-ATP pyrophosphohydrolase (rxn02834), EC 3.6.1.31
   H2O + Phosphoribosyl-ATP → PPi + Phosphoribosyl-AMP  (cytosol)
   Genes: peg.3492

3. 1-(5-phospho-D-ribosyl)-AMP 1,6-hydrolase (rxn02835), EC 3.5.4.19
   H2O + Phosphoribosyl-AMP ⇌ phosphoribosylformiminoaicar-phosphate  (cytosol)
   Genes: peg.3492

4. N-(5'-Phospho-D-ribosylformimino)-5-amino-1- (rxn03175), EC 5.3.1.16
   phosphoribosylformiminoaicar-phosphate ⇌ phosphoribulosylformimino-AICAR-phosphate  (cytosol)
   Genes: peg.3494

5. Imidazole-glycerol-3-phosphate synthase (rxn03135), EC 2.4.2.-, 4.1.3.-, 4.3.2.10
   L-Glutamine + phosphoribulosylformimino-AICAR-phosphate → L-Glutamate + H+ + D-erythro-imidazol-glycerol-phosphate + AICAR  (cytosol)
   Genes: peg.3493

6. N-Formimino-L-glutamate formiminohydrolase (rxn01639), EC 3.5.3.8
   L-Glutamate + Formamide → H2O + N-Formimino-L-glutamate  (cytosol)
   Genes: peg.3943

7. 5-Amino-2-oxopentanoate:2-oxoglutarate aminotransferase (rxn02320), EC 2.6.1.9
   2-Oxoglutarate + L-histidinol-phosphate ⇌ L-Glutamate + imidazole acetol-phosphate  (cytosol)
   Genes: (peg.3495) or (peg.2266)

8. D-erythro-1-(Imidazol-4-yl)glycerol 3-phosphate hydro-lyase (rxn02473), EC 4.2.1.19
   D-erythro-imidazol-glycerol-phosphate → H2O + imidazole acetol-phosphate  (cytosol)
   Genes: peg.3496

9. L-Histidine ammonia-lyase (rxn00867), EC 4.3.1.3
   L-Histidine → NH3 + Urocanate  (cytosol)
   Genes: peg.3940

10. 4,5-Dihydro-4-oxo-5-imidazolepropanoate hydro-lyase (rxn02085), EC 4.2.1.49
   4-Imidazolone-5-propanoate ⇌ H2O + Urocanate  (cytosol)
   Genes: peg.3941

11. L-Histidinol-phosphate phosphohydrolase (rxn02160), EC 3.1.3.15
   H2O + L-histidinol-phosphate → Phosphate + H+ + L-Histidinol  (cytosol)
   Genes: peg.2965

12. 4-imidazolone-5-propanoate amidohydrolase (rxn01642), EC 3.5.2.7
   H2O + 4-Imidazolone-5-propanoate → N-Formimino-L-glutamate  (cytosol)
   Genes: peg.3942

13. Imidazole acetaldehyde:NAD+ oxidoreductase (rxn02853), EC 1.2.1.3
   H2O + NAD + Imidazole acetaldehyde ⇌ NADH + 2 H+ + 4-Imidazoleacetate  (cytosol)
   Genes: (peg.3991) or (peg.1936) or (peg.3888)